Arginine and proline metabolism in Corynebacterium diphtheriae
Subsystem of 1717.498 (emmamglass/Bacterial_Pathogens_GENRE_Database), a genome-scale metabolic model of Corynebacterium diphtheriae. It holds 19 reactions and 20 genes.
The model file names no subsystems; reactions are grouped by the subsystem or pathway that their identifiers have in BiGG, VMH, KEGG or MetaCyc, so a group may be only a fragment of its pathway.
Gene identifiers with a prefix, such as cdh:CDB402_1057, appear to be sequence matches in KEGG and can belong to other species.

1. 2-N-acetyl-L-ornithine:2-oxoglutarate 5-aminotransferase, EC 2.6.1.11
   N-Acetylornithine + 2-Oxoglutarate <=> 2-Acetamido-5-oxopentanoate + L-Glutamate  (cytosol)
   Genes: cdh:CDB402_1057

2. ATP-L-glutamate 5-phosphotransferase, EC 2.7.2.11
   ATP + L-Glutamate <=> ADP + L-Glutamyl 5-phosphate  (cytosol)
   Genes: cdz:CD31A_1780

3. Glutamate-5-Semialdehyde Dehydrogenase, Glyoxysome, EC 1.2.1.41
   L-Glutamyl 5-phosphate + NADPH + H+ => L-Glutamate5-semialdehyde + NADP + Phosphate  (cytosol)
   Genes: cds:CDC7B_1758

4. 2-N-acetyl-L-ornithine:L-glutamate N-acetyltransferase, EC 2.3.1.35
   L-Glutamate + N-Acetylornithine <=> Ornithine + N-Acetyl-L-glutamate  (cytosol)
   Genes: cdw:CDPW8_1146

5. Carbamoyl-phosphate:L-ornithine carbamoyltransferase, EC 2.1.3.3
   Ornithine + Carbamoylphosphate => Citrulline + Phosphate + H+  (cytosol)
   Genes: cdh:CDB402_1058

6. L-Ornithine Ammonia-Lyase (Cyclizing; L-Proline-Forming), EC 4.3.1.12
   Ornithine => L-Proline + NH3  (cytosol)
   Genes: car:cauri_1343

7. 1-pyrroline-5-carboxylate reductase, EC 1.5.1.2
   L-Proline + NADP <=> 1-Pyrroline-5-carboxylate + NADPH + 2 H+  (cytosol)
   Genes: cdi:DIP0394

8. 1-pyrroline-5-carboxylate reductase, EC 1.5.1.2
   NAD + L-Proline <=> NADH + 2 H+ + 1-Pyrroline-5-carboxylate  (cytosol)
   Genes: cdi:DIP0394

9. Proline Racemase, EC 5.1.1.4
   L-Proline => D-Proline  (cytosol)
   Genes: hdi:HDIA_0807

10. rxn05776, EC 3.4.11.5
   L-Proline => H2O  (cytosol)
   Genes: noa:BKM31_10710 or rsa:RSal33209_1811

11. ACETYLGLUTKIN-RXN, EC 2.7.2.8
   N-Acetyl-L-glutamate + ATP <=> n-acetylglutamyl-phosphate + ADP  (cytosol)
   Genes: cdh:CDB402_1056

12. N-Acetyl-G-Glutamyl-Phosphate Reductase, Irreversible, Mitochondrial, EC 1.2.1.38
   NADPH + H+ + n-acetylglutamyl-phosphate <=> NADP + Phosphate + 2-Acetamido-5-oxopentanoate  (cytosol)
   Genes: cdp:CD241_1098

13. Amino-Acid N-Acetyltransferase, EC 2.3.1.1
   Acetyl-CoA + L-Glutamate => CoA + H+ + N-Acetyl-L-glutamate  (cytosol)
   Genes: cdw:CDPW8_1146 or cdi:DIP2046 or ari:UM93_04595

14. 4-Guanidinobutanamide amidohydrolase, EC 3.5.1.4
   4-Guanidinobutanamide + H2O => 4-Guanidinobutanoate + NH3  (cytosol)
   Genes: lagg:B0E33_10030 or cmd:B841_12100

15. HPROa, EC 1.5.1.2
   trans-4-Hydroxy-L-proline + NAD <=> 3-Hydroxy-L-1-pyrroline-5-carboxylate + NADH + 2 H+  (cytosol)
   Genes: cdi:DIP0394

16. L-hydroxyproline dehydrogenase (NADP), EC 1.5.1.2
   NADP + trans-4-Hydroxy-L-proline <=> NADPH + 2 H+ + 3-Hydroxy-L-1-pyrroline-5-carboxylate  (cytosol)
   Genes: cdi:DIP0394

17. Acetyl-Coa:Putrescine N-Acetyltransferase, EC 2.3.1.57
   Acetyl-CoA + Putrescine => N-Acetylputrescine + CoA + H+  (cytosol)
   Genes: bzg:C4H11_02545 or hall:LC1Hm_2442

18. L-arginine:pyruvate aminotransferase, EC 2.6.1.84
   Pyruvate + L-Arginine <=> 2-Oxo-5-guanidinopentanoate + L-Alanine  (cytosol)
   Genes: colw:A3Q33_05690

19. 1-Pyrroline-4-hydroxy-2-carboxylate aminohydrolase (decyclizing), EC 3.5.4.22
   2,5-Dioxopentanoate + NH3 => 1-Pyrroline-4-hydroxy-2-carboxylate + H2O + H+  (cytosol)
   Genes: maga:Mag101_08160

Genes: cds:CDC7B_1758, cdh:CDB402_1057, cdz:CD31A_1780, lagg:B0E33_10030, cmd:B841_12100, cdi:DIP0394, hdi:HDIA_0807, bzg:C4H11_02545, hall:LC1Hm_2442, cdh:CDB402_1056, noa:BKM31_10710, rsa:RSal33209_1811, cdw:CDPW8_1146, cdi:DIP2046, ari:UM93_04595, colw:A3Q33_05690, maga:Mag101_08160, cdh:CDB402_1058, car:cauri_1343, cdp:CD241_1098